One subsystem of 1624.699 (emmamglass/ProbioticsAndWomensHealth), a genome-scale metabolic model of Ligilactobacillus salivarius: 8 reactions and 10 genes.
The model file names no subsystems; reactions are grouped by the subsystem or pathway that their identifiers have in BiGG, VMH, KEGG or MetaCyc, so a group may be only a fragment of its pathway.
Gene identifiers with a prefix, such as lsl:LSL_1354, appear to be sequence matches in KEGG and can belong to other species.

reaction | equation | compartment | EC | gene rule | PMID
6-Methylthiopurine 5'-Monophosphate Ribonucleotide:Diphosphate Phospho-D-Ribosyltransferase | 6-Methylmercaptopurine + PRPP <=> 6-Methylthioinosine-5'-monophosphate + PPi + H+ | cytosol | 2.4.2.8 | lsl:LSL_1354 | -
6-Thioinosine 5'-Monophosphate:Diphosphate Phospho-D-Ribosyltransferase | Mercaptopurine + PRPP <=> 6-Thioinosine 5'-monophosphate + PPi + H+ | cytosol | 2.4.2.8 | lsl:LSL_1354 | -
6-thioinosine 5'-monophosphate:NAD+ oxidoreductase | 6-Thioinosine 5'-monophosphate + H2O + NAD <=> 6-Thioxanthine 5'-monophosphate + NADH + H+ | cytosol | 1.1.1.205 | mfs:MFS40622_0148 or mja:MJ_1616 or lsi:HN6_01208 | -
6-Thioxanthine 5'-Monophosphate:L-Glutamine Amido-Ligase (Amp-Forming) | H2O + ATP + L-Glutamine + 6-Thioxanthine 5'-monophosphate <=> 6-Thioguanosine monophosphate + PPi + AMP + L-Glutamate + 3 H+ | cytosol | 6.3.5.2 | lsi:HN6_01288 or cbg:CbuG_1232 or eda:GWR55_08285 | -
6-Thioguanosine Monophosphate:Diphosphate Phospho-D-Ribosyltransferase | Thioguanine + PRPP <=> PPi + H+ + 6-Thioguanosine monophosphate | cytosol | 2.4.2.8 | lsl:LSL_1354 | -
5-fluorouridine:phosphate alpha-D-ribosyltransferase | 5-FU + Ribose 1-phosphate => 5-Fluorouridine + Phosphate | cytosol | 2.4.2.3 | spoa:EQM13_03920 | -
ATP:5-fluorouridine 5'-phosphotransferase | 5-Fluorouridine + ATP <=> 5-Fluorouridine monophosphate + ADP + H+ | cytosol | 2.7.1.48 | lsl:LSL_0816 | -
ATP:5-fluorodeoxyuridine 5'-phosphotransferase | Floxuridine + ATP <=> 5-Fluorodeoxyuridine monophosphate + ADP + H+ | cytosol | 2.7.1.21 | lsi:HN6_00526 | -

Genes: mfs:MFS40622_0148, mja:MJ_1616, lsi:HN6_01208, lsl:LSL_0816, lsi:HN6_01288, cbg:CbuG_1232, eda:GWR55_08285, lsl:LSL_1354, spoa:EQM13_03920, lsi:HN6_00526

Subsystem: Drug metabolism - other enzymes